AGORA2 Bifidobacterium animalis subsp lactis BS 01: Transport, extracellular
Organism: Bifidobacterium animalis subsp lactis BS 01
121 reactions and 63 genes.

1. 1,2 diacylglycerol transport (extracellular to cytoplasm, n-C18:0)
   1,2-Diacyl-sn-glycerol (dioctadecanoyl, n-C18:0) [extracellular space] -> 1,2-Diacyl-sn-glycerol (dioctadecanoyl, n-C18:0) [cytosol]

2. 4-aminobenzoic acid transport via proton symport
   4-Aminobenzoate [extracellular space] + proton [extracellular space] -> 4-Aminobenzoate [cytosol] + proton [cytosol]

3. Acetaldehyde Reversible Transport
   Acetaldehyde [extracellular space] <-> Acetaldehyde [cytosol]

4. acetate transporter
   Acetate [extracellular space] <-> Acetate [cytosol]

5. L-alanyl-L-aspartate transport via ABC system
   L-alanyl-L-aspartate [extracellular space] + ATP [cytosol] + Water [cytosol] -> ADP [cytosol] + L-alanyl-L-aspartate [cytosol] + proton [cytosol] + hydrogenphosphate [cytosol]
   Genes: FEM_RS06140 or (FEM_RS05895 or FEM_RS06605)

6. L-alanyl-L-glutamine transport via ABC system
   L-alanyl-L-glutamine [extracellular space] + ATP [cytosol] + Water [cytosol] -> ADP [cytosol] + L-alanyl-L-glutamine [cytosol] + proton [cytosol] + hydrogenphosphate [cytosol]
   Genes: FEM_RS06140 or (FEM_RS06605 or FEM_RS05895)

7. L-alanyl-L-glutamate transport via ABC system
   L-alanyl-L-glutamate [extracellular space] + ATP [cytosol] + Water [cytosol] -> ADP [cytosol] + L-alanyl-L-glutamate [cytosol] + proton [cytosol] + hydrogenphosphate [cytosol]
   Genes: FEM_RS06140 or (FEM_RS06605 or FEM_RS05895)

8. L-alanylglycine transport via ABC system
   L-alanylglycine [extracellular space] + ATP [cytosol] + Water [cytosol] -> ADP [cytosol] + L-alanylglycine [cytosol] + proton [cytosol] + hydrogenphosphate [cytosol]
   Genes: FEM_RS06140 or (FEM_RS05895 or FEM_RS06605)

9. L-alanyl-L-histidine transport via ABC system
   L-alanyl-L-histidine [extracellular space] + ATP [cytosol] + Water [cytosol] -> ADP [cytosol] + L-alanyl-L-histidine [cytosol] + proton [cytosol] + hydrogenphosphate [cytosol]
   Genes: FEM_RS06140 or (FEM_RS05895 or FEM_RS06605)

10. L-alanyl-L-leucine transport via ABC system
   L-alanyl-L-leucine [extracellular space] + ATP [cytosol] + Water [cytosol] -> ADP [cytosol] + L-alanyl-L-leucine [cytosol] + proton [cytosol] + hydrogenphosphate [cytosol]
   Genes: FEM_RS06140 or (FEM_RS06605 or FEM_RS05895)

11. L-alanyl-L-threonine transport via ABC system
   L-alanyl-L-threonine [extracellular space] + ATP [cytosol] + Water [cytosol] -> ADP [cytosol] + L-alanyl-L-threonine [cytosol] + proton [cytosol] + hydrogenphosphate [cytosol]
   Genes: FEM_RS06140 or (FEM_RS06605 or FEM_RS05895)

12. L-arabinose transport via ABC system, EC 3.6.3.17
   L-arabinose [extracellular space] + ATP [cytosol] + Water [cytosol] -> ADP [cytosol] + L-arabinose [cytosol] + proton [cytosol] + hydrogenphosphate [cytosol]
   Genes: ((FEM_RS00055 or FEM_RS07970 or FEM_RS05815) and (FEM_RS02775 or FEM_RS00050) and FEM_RS00045) or FEM_RS00510

13. L-asparagine reversible transport via proton symport
   L-asparagine [extracellular space] + proton [extracellular space] <-> L-asparagine [cytosol] + proton [cytosol]

14. Bile acid transport, cholate
   Cholate [extracellular space] + proton [extracellular space] <-> Cholate [cytosol] + proton [cytosol]

15. Bile acid transport, chenodeoxycholate
   chenodeoxycholate [extracellular space] + proton [extracellular space] <-> chenodeoxycholate [cytosol] + proton [cytosol]

16. butanesulfonate transport via ABC system
   ATP [cytosol] + butanesulfonate [extracellular space] + Water [cytosol] -> ADP [cytosol] + butanesulfonate [cytosol] + proton [cytosol] + hydrogenphosphate [cytosol]
   Genes: FEM_RS05245 and FEM_RS05250 and FEM_RS05255

17. Calcium transport via proton antiport, irreversible
   calcium(2+) [extracellular space] + proton [cytosol] -> calcium(2+) [cytosol] + proton [extracellular space]

18. cadmium transport out via ABC system, EC 3.6.3.3, 3.6.3.46
   ATP [cytosol] + Cadmium [cytosol] + Water [cytosol] -> ADP [cytosol] + Cadmium [extracellular space] + proton [cytosol] + hydrogenphosphate [cytosol]
   Genes: FEM_RS05380 or FEM_RS07540

19. cadmium transport out via antiport, reversible
   Cadmium [cytosol] + proton [extracellular space] + potassium [extracellular space] <-> Cadmium [extracellular space] + proton [cytosol] + potassium [cytosol]
   Genes: FEM_RS06245

20. potassium transport via uniport reversible (facilitated diffusion)
   potassium [extracellular space] <-> potassium [cytosol]

21. potassium proton antiporter irreversible
   proton [extracellular space] + potassium [cytosol] -> proton [cytosol] + potassium [extracellular space]
   Genes: FEM_RS03830 or FEM_RS03835

22. Zinc transport out via antiport
   proton [extracellular space] + potassium [extracellular space] + Zinc [cytosol] <-> proton [cytosol] + potassium [cytosol] + Zinc [extracellular space]
   Genes: FEM_RS06245

23. zinc transport via ABC system, EC 3.6.3.5
   ATP [cytosol] + Water [cytosol] + Zinc [extracellular space] -> ADP [cytosol] + proton [cytosol] + hydrogenphosphate [cytosol] + Zinc [cytosol]
   Genes: (FEM_RS01945 or FEM_RS05105) and FEM_RS05110 and FEM_RS05115

24. L-cysteinylglycine transport via ABC system
   ATP [cytosol] + L-cysteinylglycine [extracellular space] + Water [cytosol] -> ADP [cytosol] + L-cysteinylglycine [cytosol] + proton [cytosol] + hydrogenphosphate [cytosol]
   Genes: FEM_RS06140 or (FEM_RS06605 or FEM_RS05895)

25. citrate transport in via proton symport
   Citrate [extracellular space] + proton [extracellular space] -> Citrate [cytosol] + proton [cytosol]
   Genes: WP_004218836.1

26. CO2 Transporter via Diffusion
   Carbon dioxide [extracellular space] <-> Carbon dioxide [cytosol]

27. cobalt transport in/out via permease (no H+)
   Co2+ [cytosol] <-> Co2+ [extracellular space]
   Genes: FEM_RS03925

28. Deoxycholate exporter
   deoxycholic acid [cytosol] + proton [cytosol] <-> deoxycholic acid [extracellular space] + proton [extracellular space]

29. Dextrin uptake via ABC transporter
   ATP [cytosol] + Dextrin [extracellular space] + Water [cytosol] -> ADP [cytosol] + Dextrin [cytosol] + proton [cytosol] + hydrogenphosphate [cytosol]

30. ethanesulfonate transport via ABC system
   ATP [cytosol] + ethanesulfonate [extracellular space] + Water [cytosol] -> ADP [cytosol] + ethanesulfonate [cytosol] + proton [cytosol] + hydrogenphosphate [cytosol]
   Genes: FEM_RS05250 and FEM_RS05255 and FEM_RS05245

31. ethanol reversible transport via proton symport
   Ethanol [extracellular space] + proton [extracellular space] <-> Ethanol [cytosol] + proton [cytosol]

32. iron (II) transport via ABC system
   ATP [cytosol] + Fe2+ [extracellular space] + Water [cytosol] -> ADP [cytosol] + Fe2+ [cytosol] + proton [cytosol] + hydrogenphosphate [cytosol]
   Genes: FEM_RS05335

33. iron (III) transport via ABC system, EC 3.6.3.30
   ATP [cytosol] + Fe3+ [extracellular space] + Water [cytosol] -> ADP [cytosol] + Fe3+ [cytosol] + proton [cytosol] + hydrogenphosphate [cytosol]

34. formate transport via diffusion
   Formate [extracellular space] <-> Formate [cytosol]

35. fumarate irreversible transport via symport
   Fumarate [extracellular space] + proton [extracellular space] -> Fumarate [cytosol] + proton [cytosol]

36. galactosamine transport (proton symport)
   D-Galactosamine [extracellular space] + proton [extracellular space] <-> D-Galactosamine [cytosol] + proton [cytosol]

37. Galactose Transport (Uniport)
   D-Galactose [extracellular space] <-> D-Galactose [cytosol]

38. D-glucose transport via ABC system, EC 3.6.3.17
   ATP [cytosol] + D-glucose [extracellular space] + Water [cytosol] -> ADP [cytosol] + D-glucose [cytosol] + proton [cytosol] + hydrogenphosphate [cytosol]
   Genes: (FEM_RS00055 or FEM_RS07970 or FEM_RS05815) and (FEM_RS00050 or FEM_RS02775) and FEM_RS00045

39. Glycyl-L-asparagine transport via ABC system
   ATP [cytosol] + Glycyl-L-asparagine [extracellular space] + Water [cytosol] -> ADP [cytosol] + Glycyl-L-asparagine [cytosol] + proton [cytosol] + hydrogenphosphate [cytosol]
   Genes: FEM_RS06140 or (FEM_RS06605 or FEM_RS05895)

40. Glycyl-L-aspartate transport via ABC system
   ATP [cytosol] + Glycyl-L-aspartate [extracellular space] + Water [cytosol] -> ADP [cytosol] + Glycyl-L-aspartate [cytosol] + proton [cytosol] + hydrogenphosphate [cytosol]
   Genes: FEM_RS06140 or (FEM_RS06605 or FEM_RS05895)

41. Gly-Cys ABC transporter
   ATP [cytosol] + Gly-Cys [extracellular space] + Water [cytosol] -> ADP [cytosol] + Gly-Cys [cytosol] + proton [cytosol] + hydrogenphosphate [cytosol]
   Genes: FEM_RS06140 or (FEM_RS05895 or FEM_RS06605)

42. Glycerol Transport via Channel
   Glycerol [cytosol] <-> Glycerol [extracellular space]
   Genes: FEM_RS07590

43. Glycyl-L-glutamine transport via ABC system
   ATP [cytosol] + Glycyl-L-glutamine [extracellular space] + Water [cytosol] -> ADP [cytosol] + Glycyl-L-glutamine [cytosol] + proton [cytosol] + hydrogenphosphate [cytosol]
   Genes: FEM_RS06140 or (FEM_RS06605 or FEM_RS05895)

44. Glycyl-L-glutamate transport via ABC system
   ATP [cytosol] + Glycyl-L-glutamate [extracellular space] + Water [cytosol] -> ADP [cytosol] + Glycyl-L-glutamate [cytosol] + proton [cytosol] + hydrogenphosphate [cytosol]
   Genes: FEM_RS06140 or (FEM_RS06605 or FEM_RS05895)

45. Transport of Glycylleucine by the Apical Pept1 Amino Acid Transporters
   Glycylleucine [extracellular space] + proton [extracellular space] -> Glycylleucine [cytosol] + proton [cytosol]
   Genes: FEM_RS06140 or (FEM_RS06605 or FEM_RS05895)

46. Glycyl-L-methionine transport via ABC system
   ATP [cytosol] + Glycyl-L-methionine [extracellular space] + Water [cytosol] -> ADP [cytosol] + Glycyl-L-methionine [cytosol] + proton [cytosol] + hydrogenphosphate [cytosol]
   Genes: FEM_RS06140 or (FEM_RS06605 or FEM_RS05895)

47. Glycyl-L-phenylalanine transport via ABC system
   ATP [cytosol] + Glycylphenylalanine [extracellular space] + Water [cytosol] -> ADP [cytosol] + Glycylphenylalanine [cytosol] + proton [cytosol] + hydrogenphosphate [cytosol]
   Genes: FEM_RS06140 or (FEM_RS05895 or FEM_RS06605)

48. Glycyl-L-proline transport via ABC system
   ATP [cytosol] + Glycylproline [extracellular space] + Water [cytosol] -> ADP [cytosol] + Glycylproline [cytosol] + proton [cytosol] + hydrogenphosphate [cytosol]
   Genes: FEM_RS06140 or (FEM_RS06605 or FEM_RS05895)

49. Glycyl-L-tyrosine transport via ABC system
   ATP [cytosol] + Glycyl-L-tyrosine [extracellular space] + Water [cytosol] -> ADP [cytosol] + Glycyl-L-tyrosine [cytosol] + proton [cytosol] + hydrogenphosphate [cytosol]
   Genes: FEM_RS06140 or (FEM_RS06605 or FEM_RS05895)

50. H2O Transport via Diffusion
   Water [extracellular space] <-> Water [cytosol]

51. Heme transport via ABC system, EC 3.6.3.41
   ATP [cytosol] + Water [cytosol] + Protoheme [extracellular space] -> ADP [cytosol] + proton [cytosol] + Protoheme [cytosol] + hydrogenphosphate [cytosol]

52. hexanesulfonate transport via ABC system
   ATP [cytosol] + Water [cytosol] + hexanesulfonate [extracellular space] -> ADP [cytosol] + proton [cytosol] + hexanesulfonate [cytosol] + hydrogenphosphate [cytosol]
   Genes: FEM_RS05250 and FEM_RS05255 and FEM_RS05245

53. Mercury (Hg+2) ABC transporter
   ATP [cytosol] + Water [cytosol] + Hg2+ [cytosol] -> ADP [cytosol] + proton [cytosol] + Hg2+ [extracellular space] + hydrogenphosphate [cytosol]
   Genes: FEM_RS07540 or FEM_RS05380

54. L-histidine reversible transport via proton symport
   proton [extracellular space] + L-histidine [extracellular space] <-> proton [cytosol] + L-histidine [cytosol]

55. Hypoxanthine Transport
   Hypoxanthine [extracellular space] <-> Hypoxanthine [cytosol]
   Genes: FEM_RS01940

56. L-isoleucine transport via ABC system
   ATP [cytosol] + Water [cytosol] + L-isoleucine [extracellular space] -> ADP [cytosol] + proton [cytosol] + L-isoleucine [cytosol] + hydrogenphosphate [cytosol]
   Genes: 911598.3.176_23.peg or 911598.3.177_26.peg or 911598.3.178_25.peg or 911598.3.179_24.peg or 911598.3.180_22.peg

57. L-isoleucine reversible transport via proton symport
   proton [extracellular space] + L-isoleucine [extracellular space] <-> proton [cytosol] + L-isoleucine [cytosol]
   Genes: FEM_RS05370

58. isethionate transport via ABC system
   ATP [cytosol] + Water [cytosol] + Isethionic acid [extracellular space] -> ADP [cytosol] + proton [cytosol] + Isethionic acid [cytosol] + hydrogenphosphate [cytosol]
   Genes: FEM_RS05245 and FEM_RS05255 and FEM_RS05250

59. Lactulose transport via proton symport
   proton [extracellular space] + Lactulose [extracellular space] <-> proton [cytosol] + Lactulose [cytosol]

60. Lithocholate exporter
   lithocholate [cytosol] + proton [cytosol] <-> lithocholate [extracellular space] + proton [extracellular space]

61. lactose transport via ABC system (import)
   ATP [cytosol] + Water [cytosol] + Lactose [extracellular space] -> ADP [cytosol] + proton [cytosol] + Lactose [cytosol] + hydrogenphosphate [cytosol]

62. L-cysteate transport via ABC system
   L-cysteate(1-) [extracellular space] + ATP [cytosol] + Water [cytosol] -> L-cysteate(1-) [cytosol] + ADP [cytosol] + proton [cytosol] + hydrogenphosphate [cytosol]
   Genes: FEM_RS05245 and FEM_RS05250 and FEM_RS05255

63. L-leucine transport via ABC system
   ATP [cytosol] + Water [cytosol] + L-leucine [extracellular space] -> ADP [cytosol] + proton [cytosol] + L-leucine [cytosol] + hydrogenphosphate [cytosol]
   Genes: 911598.3.176_23.peg or 911598.3.177_26.peg or 911598.3.178_25.peg or 911598.3.179_24.peg or 911598.3.180_22.peg

64. L-leucine reversible transport via proton symport
   proton [extracellular space] + L-leucine [extracellular space] <-> proton [cytosol] + L-leucine [cytosol]
   Genes: FEM_RS05370

65. L-Lactate Reversible Transport via Proton Symport
   proton [extracellular space] + L-lactate [extracellular space] <-> proton [cytosol] + L-lactate [cytosol]

66. maltohexaose transport via ABC system
   ATP [cytosol] + Water [cytosol] + Maltohexaose [extracellular space] -> ADP [cytosol] + proton [cytosol] + Maltohexaose [cytosol] + hydrogenphosphate [cytosol]
   Genes: FEM_RS07930 or FEM_RS07925 or FEM_RS00110 or (FEM_RS07935 or FEM_RS02770)

67. Maltotriose transport via ABC system, EC 3.6.3
   ATP [cytosol] + Water [cytosol] + maltotriose [extracellular space] -> ADP [cytosol] + proton [cytosol] + maltotriose [cytosol] + hydrogenphosphate [cytosol]
   Genes: FEM_RS07925 and FEM_RS07930 and (FEM_RS02770 or FEM_RS07935) and FEM_RS00110

68. maltose transport via ABC system, EC 3.6.3.19
   ATP [cytosol] + Water [cytosol] + Maltose [extracellular space] -> ADP [cytosol] + proton [cytosol] + Maltose [cytosol] + hydrogenphosphate [cytosol]
   Genes: FEM_RS00110 or ((FEM_RS00055 or FEM_RS07970 or FEM_RS05815) and (FEM_RS00050 or FEM_RS02775) and FEM_RS00045) or (FEM_RS07925 and FEM_RS07930 and (FEM_RS02770 or FEM_RS07935))

69. mannotriose transport via ABC transporter
   ATP [cytosol] + Water [cytosol] + mannotriose (beta-1,4) [extracellular space] -> ADP [cytosol] + proton [cytosol] + mannotriose (beta-1,4) [cytosol] + hydrogenphosphate [cytosol]

70. melibiose transport via ABC system (import)
   ATP [cytosol] + Water [cytosol] + Melibiose [extracellular space] -> ADP [cytosol] + proton [cytosol] + Melibiose [cytosol] + hydrogenphosphate [cytosol]

71. L-methionyl-L-alanine transport via ABC system
   ATP [cytosol] + Water [cytosol] + L-methionyl-L-alanine [extracellular space] -> ADP [cytosol] + proton [cytosol] + L-methionyl-L-alanine [cytosol] + hydrogenphosphate [cytosol]
   Genes: FEM_RS06140 or (FEM_RS06605 or FEM_RS05895)

72. D-methionine transport via ABC system
   ATP [cytosol] + Water [cytosol] + D-Methionine [extracellular space] -> ADP [cytosol] + proton [cytosol] + D-Methionine [cytosol] + hydrogenphosphate [cytosol]
   Genes: (FEM_RS06540 or FEM_RS05595) and (FEM_RS06530 or FEM_RS05585) and unknown gene

73. L-methionine S-oxide transport via ABC system
   ATP [cytosol] + Water [cytosol] + L-Methionine Sulfoxide [extracellular space] -> ADP [cytosol] + proton [cytosol] + L-Methionine Sulfoxide [cytosol] + hydrogenphosphate [cytosol]
   Genes: unknown gene and (FEM_RS05595 or FEM_RS06540) and (FEM_RS05585 or FEM_RS06530)

74. L-methionine R-oxide transport via ABC system
   ATP [cytosol] + Water [cytosol] + L-methionine-R-sulfoxide [extracellular space] -> ADP [cytosol] + proton [cytosol] + L-methionine-R-sulfoxide [cytosol] + hydrogenphosphate [cytosol]
   Genes: unknown gene and (FEM_RS06540 or FEM_RS05595) and (FEM_RS05585 or FEM_RS06530)

75. L-methionine transport via ABC system
   ATP [cytosol] + Water [cytosol] + L-methionine [extracellular space] -> ADP [cytosol] + proton [cytosol] + L-methionine [cytosol] + hydrogenphosphate [cytosol]
   Genes: 911598.3.1129_24.peg

76. Menaquinone secretion (menaquinone 7)
   Menaquinone 7 [extracellular space] -> Menaquinone 7 [cytosol]

77. manganese transport in via proton symport
   proton [extracellular space] + Mn2+ [extracellular space] -> proton [cytosol] + Mn2+ [cytosol]
   Genes: FEM_RS07130

78. MOPS transport via ABC system
   ATP [cytosol] + Water [cytosol] + 3-(n-Morpholino)Propanesulfonic Acid [extracellular space] -> ADP [cytosol] + proton [cytosol] + 3-(n-Morpholino)Propanesulfonic Acid [cytosol] + hydrogenphosphate [cytosol]
   Genes: FEM_RS05255 and FEM_RS05250 and FEM_RS05245

79. methanesulfonate transport via ABC system (periplasm)
   ATP [cytosol] + Water [cytosol] + methanesulfonate [extracellular space] -> ADP [cytosol] + proton [cytosol] + methanesulfonate [cytosol] + hydrogenphosphate [cytosol]
   Genes: FEM_RS05245 and FEM_RS05255 and FEM_RS05250

80. Transport of Thf, Extracellular
   5-Methyltetrahydrofolate [cytosol] -> 5-Methyltetrahydrofolate [extracellular space]

81. Uptake of Nicotinic Acid
   Nicotinate [extracellular space] -> Nicotinate [cytosol]
   Genes: 911598.3.1202.peg

82. Sodium Proton Antiporter (H:Na Is 1:1)
   proton [extracellular space] + Sodium [cytosol] <-> proton [cytosol] + Sodium [extracellular space]
   Genes: FEM_RS05510 or (WP_004218973.1 or FEM_RS00075) or (unknown gene and (FEM_RS00075 or WP_004218973.1))

83. Transport of Ammonium ion, EC 3.2.1.18
   Ammonium [extracellular space] <-> Ammonium [cytosol]

84. O2 transport in via diffusion
   O2 [extracellular space] -> O2 [cytosol]

85. Lead (Pb+2) ABC transporter
   ATP [cytosol] + Water [cytosol] + Lead [cytosol] -> ADP [cytosol] + proton [cytosol] + Lead [extracellular space] + hydrogenphosphate [cytosol]
   Genes: FEM_RS07540 or FEM_RS05380

86. L-phenylalanine reversible transport via proton symport
   proton [extracellular space] + L-phenylalanine [extracellular space] <-> proton [cytosol] + L-phenylalanine [cytosol]
   Genes: 911598.3.204_17.peg

87. phosphate transport via ABC system, EC 3.6.3.27
   ATP [cytosol] + Water [cytosol] + hydrogenphosphate [extracellular space] -> ADP [cytosol] + proton [cytosol] + 2 hydrogenphosphate [cytosol]
   Genes: FEM_RS01920 and FEM_RS01935 and FEM_RS01930 and FEM_RS01925

88. Pantothenate transport via ECF transporter
   ATP [cytosol] + Water [cytosol] + (R)-Pantothenate [extracellular space] -> ADP [cytosol] + proton [cytosol] + hydrogenphosphate [cytosol] + (R)-Pantothenate [cytosol]

89. Pyridoxine transport via ECF transporter
   ATP [cytosol] + Water [cytosol] + Pyridoxine [extracellular space] -> ADP [cytosol] + proton [cytosol] + hydrogenphosphate [cytosol] + Pyridoxine [cytosol]
   Genes: 911598.3.1105_21.peg

90. raffinose transport via ABC system (import)
   ATP [cytosol] + Water [cytosol] + Raffinose [extracellular space] -> ADP [cytosol] + proton [cytosol] + hydrogenphosphate [cytosol] + Raffinose [cytosol]

91. riboflavin transport in via proton symport reversible
   proton [extracellular space] + Riboflavin [extracellular space] <-> proton [cytosol] + Riboflavin [cytosol]
   Genes: FEM_RS03620

92. D-ribose transport via ABC system, EC 3.6.3.17
   ATP [cytosol] + Water [cytosol] + D-ribose [extracellular space] -> ADP [cytosol] + proton [cytosol] + hydrogenphosphate [cytosol] + D-ribose [cytosol]

93. L-serine reversible transport via proton symport
   proton [extracellular space] + L-serine [extracellular space] <-> proton [cytosol] + L-serine [cytosol]

94. Siroheme transport via ABC system
   ATP [cytosol] + Water [cytosol] + Siroheme [extracellular space] -> ADP [cytosol] + proton [cytosol] + hydrogenphosphate [cytosol] + Siroheme [cytosol]

95. sulfate transport in via proton symport
   proton [extracellular space] + sulfate [extracellular space] <-> proton [cytosol] + sulfate [cytosol]

96. spermidine transport via ABC system, EC 3.6.3.31
   ATP [cytosol] + Water [cytosol] + Spermidine [extracellular space] -> ADP [cytosol] + proton [cytosol] + hydrogenphosphate [cytosol] + Spermidine [cytosol]

97. stachyose transport via ABC system (import)
   ATP [cytosol] + Water [cytosol] + Stachyose [extracellular space] -> ADP [cytosol] + proton [cytosol] + hydrogenphosphate [cytosol] + Stachyose [cytosol]

98. succinate transport via proton symport
   proton [extracellular space] + Succinate [extracellular space] <-> proton [cytosol] + Succinate [cytosol]

99. sucrose transport in via proton symport
   proton [extracellular space] + Sucrose [extracellular space] -> proton [cytosol] + Sucrose [cytosol]

100. sulfoacetate transport via ABC system
   ATP [cytosol] + Water [cytosol] + sulfoacetate [extracellular space] -> ADP [cytosol] + proton [cytosol] + hydrogenphosphate [cytosol] + sulfoacetate [cytosol]
   Genes: FEM_RS05245 and FEM_RS05255 and FEM_RS05250

101. taurine transport via ABC system, EC 3.6.3.36
   ATP [cytosol] + Water [cytosol] + Taurine [extracellular space] -> ADP [cytosol] + proton [cytosol] + hydrogenphosphate [cytosol] + Taurine [cytosol]
   Genes: FEM_RS05245 and FEM_RS05250 and FEM_RS05255

102. Tetrahydrofolate secretion
   5,6,7,8-Tetrahydrofolate [cytosol] -> 5,6,7,8-Tetrahydrofolate [extracellular space]

103. thiamine transport via ABC system
   ATP [cytosol] + Water [cytosol] + Thiamin [extracellular space] -> ADP [cytosol] + proton [cytosol] + hydrogenphosphate [cytosol] + Thiamin [cytosol]
   Genes: 911598.3.1294_24.peg

104. L-tryptophan reversible transport via proton symport
   proton [extracellular space] + L-tryptophan [extracellular space] <-> proton [cytosol] + L-tryptophan [cytosol]
   Genes: 911598.3.204_17.peg

105. L-tyrosine reversible transport via proton symport
   proton [extracellular space] + L-tyrosine [extracellular space] <-> proton [cytosol] + L-tyrosine [cytosol]
   Genes: 911598.3.204_17.peg

106. uracil transport in via proton symport
   proton [extracellular space] + uracil [extracellular space] -> proton [cytosol] + uracil [cytosol]
   Genes: WP_044059193.1

107. Urea Transport via Facilitate Diffusion
   Urea [extracellular space] <-> Urea [cytosol]

108. L-valine transport via ABC system
   ATP [cytosol] + Water [cytosol] + L-valine [extracellular space] -> ADP [cytosol] + proton [cytosol] + hydrogenphosphate [cytosol] + L-valine [cytosol]
   Genes: 911598.3.176_23.peg or 911598.3.177_26.peg or 911598.3.178_25.peg or 911598.3.179_24.peg or 911598.3.180_22.peg

109. L-valine reversible transport via proton symport
   proton [extracellular space] + L-valine [extracellular space] <-> proton [cytosol] + L-valine [cytosol]
   Genes: FEM_RS05370

110. xanthine transport in via proton symport
   proton [extracellular space] + Xanthine [extracellular space] <-> proton [cytosol] + Xanthine [cytosol]
   Genes: 911598.3.991.peg

111. D-xylose transport via ABC system
   ATP [cytosol] + Water [cytosol] + aldehydo-D-xylose [extracellular space] -> ADP [cytosol] + proton [cytosol] + hydrogenphosphate [cytosol] + aldehydo-D-xylose [cytosol]

112. D-Xylose Reversible Transport
   aldehydo-D-xylose [extracellular space] <-> aldehydo-D-xylose [cytosol]
   Genes: FEM_RS00005

113. Y+Lat2 Utilized Transport
   L-arginine [extracellular space] + Ornithine [cytosol] <-> L-arginine [cytosol] + Ornithine [extracellular space]
   Genes: 911598.3.1331.peg

114. Major Facilitator(MFS) TCDB:2.A.1.14.6
   Chloride [extracellular space] <-> Chloride [cytosol]
   Genes: WP_004217636.1 or FEM_RS05545

115. Transport of 1,4-Dihydroxy-2-naphthoate, hypothetical reaction
   1,4-Dihydroxy-2-naphthoate [extracellular space] <-> 1,4-Dihydroxy-2-naphthoate [cytosol]

116. Copper transport via ABC system, EC 3.6.3.4
   ATP [cytosol] + Cu2+ [extracellular space] + Water [cytosol] -> ADP [cytosol] + Cu2+ [cytosol] + proton [cytosol] + hydrogenphosphate [cytosol]
   Genes: FEM_RS07540 or FEM_RS05380

117. Copper export via ATPase, EC 3.6.3, 3.6.3.4
   ATP [cytosol] + Cu2+ [cytosol] + Water [cytosol] -> ADP [cytosol] + Cu2+ [extracellular space] + proton [cytosol] + hydrogenphosphate [cytosol]
   Genes: FEM_RS07540 or FEM_RS05380

118. Folate transport via ECF transporter
   ATP [cytosol] + Folate [extracellular space] + Water [cytosol] -> ADP [cytosol] + Folate [cytosol] + proton [cytosol] + hydrogenphosphate [cytosol]

119. Folate secretion
   Folate [cytosol] -> Folate [extracellular space]

120. magnesium transport via ABC system, EC 3.6.3.2
   ATP [cytosol] + Water [cytosol] + magnesium [extracellular space] -> ADP [cytosol] + proton [cytosol] + magnesium [cytosol] + hydrogenphosphate [cytosol]

121. magnesium transport in/out via permease (no H+)
   magnesium [cytosol] <-> magnesium [extracellular space]
   Genes: WP_004269082.1 or FEM_RS03925

Genes: FEM_RS06140, FEM_RS05895, FEM_RS06605, FEM_RS00055, FEM_RS07970, FEM_RS05815, FEM_RS02775, FEM_RS00050, FEM_RS00045, FEM_RS00510, FEM_RS05245, FEM_RS05250, FEM_RS05255, FEM_RS05380, FEM_RS07540, FEM_RS06245, WP_004218836.1, FEM_RS03925, FEM_RS05335, FEM_RS07590, FEM_RS01940, 911598.3.176_23.peg, 911598.3.177_26.peg, 911598.3.178_25.peg, 911598.3.179_24.peg, 911598.3.180_22.peg, FEM_RS05370, FEM_RS03830, FEM_RS03835, FEM_RS07930, FEM_RS07925, FEM_RS00110, FEM_RS07935, FEM_RS02770, FEM_RS06540, FEM_RS05595, FEM_RS06530, FEM_RS05585, 911598.3.1129_24.peg, WP_004269082.1, FEM_RS07130, 911598.3.1202.peg, FEM_RS05510, WP_004218973.1, FEM_RS00075, 911598.3.204_17.peg, FEM_RS01920, FEM_RS01935, FEM_RS01930, FEM_RS01925, 911598.3.1105_21.peg, FEM_RS03620, 911598.3.1294_24.peg, WP_044059193.1, 911598.3.991.peg, FEM_RS00005, FEM_RS01945, FEM_RS05105, FEM_RS05110, FEM_RS05115, 911598.3.1331.peg, WP_004217636.1, FEM_RS05545